Selenocompound metabolism - Methylosinus sp. 3S-1
KEGG pathway myss00450
Organism: Methylosinus sp. 3S-1 (Prokaryotes > Bacteria > Alphaproteobacteria > Methylosinus)
Derived from the reference map by orthology, which does not show that the pathway is active here.
Only part of this genome's gene assignments is listed here.
Class: Metabolism > Metabolism of other amino acids

Reactions
* Selenate => Adenylyl selenate. ATP + Selenate <=> Diphosphate + Adenylyl selenate (R04929, EC 2.7.7.4). Catalysed by sulfate adenylyltransferase subunit 2: cysD_1 (Ms3S1_00690), cysD_2 (Ms3S1_35660).
* L-Selenocystathionine => Selenohomocysteine. L-Selenocystathionine + H2O <=> Selenohomocysteine + Ammonia + Pyruvate (R04941, EC 4.4.1.13). Catalysed by cysteine-S-conjugate beta-lyase: metC (Ms3S1_00360).
